# 2-Oxocarboxylic acid metabolism - Sporomusa termitida
KEGG pathway sted01210
Organism: Sporomusa termitida (Prokaryotes > Bacteria > other Bacillota > Sporomusa)
Projected from a reference pathway through KEGG orthologs, so not all of it need apply to this organism.
Class: Pathway map

2-Oxocarboxylic acids, also called 2-oxo acids and alpha-keto acids, are the most elementary set of metabolites that includes pyruvate (2-oxopropanoate), 2-oxobutanoate, oxaloacetate (2-oxosuccinate) and 2-oxoglutarate. This diagram illustrates the architecture of chain extension and modification reaction modules for 2-oxocarboxylic acids. The chain extension module RM001 is a tricarboxylic pathway where acetyl-CoA derived carbon is used to extend the chain length by one. The chain modification modules RM002 (including RM032) and RM033, together with a reductive amination step (RC00006 or RC00036), generate basic and branched-chain amino acids, respectively. The modification module RM030 is used in the biosynthesis of glucosinolates, a class of plant secondary metabolites, for conversion to oxime followed by addition of thio-glucose moiety. Furthermore, the chain extension from 2-oxoadipate to 2-oxosuberate is followed by coenzyme B biosynthesis in methonogenic archaea.

Valine/isoleucine biosynthesis, pyruvate => valine / 2-oxobutanoate => isoleucine (module M00019, complete in this genome):
(1) Pyruvate => (S)-2-Acetolactate. (S)-2-Acetolactate + CO2 <=> 2 Pyruvate (R00226, EC 2.2.1.6). Catalysed by acetolactate synthase I/II/III large subunit: ilvG (SPTER_13280), ilvB (SPTER_43190); acetolactate synthase I/III small subunit: ilvH (SPTER_43250).
(2) (S)-2-Acetolactate <=> 3-Hydroxy-3-methyl-2-oxobutanoic acid (R05071, EC 1.1.1.86). Catalysed by ketol-acid reductoisomerase: ilvC (SPTER_43240).
(3) 3-Hydroxy-3-methyl-2-oxobutanoic acid => (R)-2,3-Dihydroxy-3-methylbutanoate. (R)-2,3-Dihydroxy-3-methylbutanoate + NADP+ <=> 3-Hydroxy-3-methyl-2-oxobutanoic acid + NADPH + H+ (R04440, EC 1.1.1.86). Catalysed by ketol-acid reductoisomerase: ilvC.
* Alternative to steps 2-3: (S)-2-Acetolactate => (R)-2,3-Dihydroxy-3-methylbutanoate. (R)-2,3-Dihydroxy-3-methylbutanoate + NADP+ <=> (S)-2-Acetolactate + NADPH + H+ (R04439, EC 1.1.1.86). Catalysed by ketol-acid reductoisomerase: ilvC.
(4) (R)-2,3-Dihydroxy-3-methylbutanoate => 3-Methyl-2-oxobutanoic acid. (R)-2,3-Dihydroxy-3-methylbutanoate <=> 3-Methyl-2-oxobutanoic acid + H2O (R04441, EC 4.2.1.9). Catalysed by dihydroxy-acid dehydratase: ilvD_1 (SPTER_02900), ilvD_2 (SPTER_03010), ilvD_3 (SPTER_03020), ilvD_4 (SPTER_06440), ilvD_5 (SPTER_26140), ilvD_6 (SPTER_29300), ilvD_7 (SPTER_29480), ilvD_8 (SPTER_42450).
(5) 3-Methyl-2-oxobutanoic acid <=> L-Valine. L-Valine + 2-Oxoglutarate <=> 3-Methyl-2-oxobutanoic acid + L-Glutamate (R01214, EC 2.6.1.42). Catalysed by branched-chain amino acid aminotransferase: ilvK (SPTER_01140), ilvE_1 (SPTER_13850), ilvE_2 (SPTER_43910).
(6) New starting compound: 2-Oxobutanoate => (S)-2-Aceto-2-hydroxybutanoate. Pyruvate + 2-Oxobutanoate <=> (S)-2-Aceto-2-hydroxybutanoate + CO2 (R08648, EC 2.2.1.6). Catalysed by acetolactate synthase I/II/III large subunit: ilvG, ilvB; acetolactate synthase I/III small subunit: ilvH.
(7) (S)-2-Aceto-2-hydroxybutanoate <=> (R)-3-Hydroxy-3-methyl-2-oxopentanoate (R05069, EC 1.1.1.86). Catalysed by ketol-acid reductoisomerase: ilvC.
(8) (R)-3-Hydroxy-3-methyl-2-oxopentanoate => (R)-2,3-Dihydroxy-3-methylpentanoate. (R)-2,3-Dihydroxy-3-methylpentanoate + NADP+ <=> (R)-3-Hydroxy-3-methyl-2-oxopentanoate + NADPH + H+ (R05068, EC 1.1.1.86). Catalysed by ketol-acid reductoisomerase: ilvC.
(9) (R)-2,3-Dihydroxy-3-methylpentanoate => (S)-3-Methyl-2-oxopentanoic acid. (R)-2,3-Dihydroxy-3-methylpentanoate <=> (S)-3-Methyl-2-oxopentanoic acid + H2O (R05070, EC 4.2.1.9). Catalysed by dihydroxy-acid dehydratase: ilvD_1, ilvD_2, ilvD_3, ilvD_4, ilvD_5, ilvD_6, ilvD_7, ilvD_8.
(10) (S)-3-Methyl-2-oxopentanoic acid <=> L-Isoleucine. L-Isoleucine + 2-Oxoglutarate <=> (S)-3-Methyl-2-oxopentanoic acid + L-Glutamate (R02199, EC 2.6.1.42). Catalysed by branched-chain amino acid aminotransferase: ilvK, ilvE_1, ilvE_2.

Ornithine biosynthesis, glutamate => ornithine (module M00028, complete in this genome):
(1) L-Glutamate => N-Acetyl-L-glutamate. Acetyl-CoA + L-Glutamate <=> CoA + N-Acetyl-L-glutamate (R00259, EC 2.3.1.1). Catalysed by amino-acid N-acetyltransferase: argA (SPTER_24360); glutamate N-acetyltransferase / amino-acid N-acetyltransferase: argJ (SPTER_01080); N-acetylglutamate synthase: ypeA (SPTER_30640).
(2) N-Acetyl-L-glutamate => N-Acetyl-L-glutamate 5-phosphate. ATP + N-Acetyl-L-glutamate <=> ADP + N-Acetyl-L-glutamate 5-phosphate (R02649, EC 2.7.2.8). Catalysed by acetylglutamate kinase: argB (SPTER_01090).
(3) N-Acetyl-L-glutamate 5-phosphate => N-Acetyl-L-glutamate 5-semialdehyde. N-Acetyl-L-glutamate 5-semialdehyde + Orthophosphate + NADP+ <=> N-Acetyl-L-glutamate 5-phosphate + NADPH + H+ (R03443, EC 1.2.1.38). Catalysed by N-acetyl-gamma-glutamyl-phosphate reductase: argC (SPTER_01070).
(4) N-Acetyl-L-glutamate 5-semialdehyde => N-Acetylornithine. N-Acetylornithine + 2-Oxoglutarate <=> N-Acetyl-L-glutamate 5-semialdehyde + L-Glutamate (R02283, EC 2.6.1.11). Catalysed by acetylornithine/N-succinyldiaminopimelate aminotransferase: argD_1 (SPTER_01100).
(5) N-Acetylornithine => L-Ornithine. N-Acetylornithine + L-Glutamate <=> L-Ornithine + N-Acetyl-L-glutamate (R02282, EC 2.3.1.35). Catalysed by glutamate N-acetyltransferase / amino-acid N-acetyltransferase: argJ.

Leucine biosynthesis, 2-oxoisovalerate => 2-oxoisocaproate (module M00432, complete in this genome):
(1) 3-Methyl-2-oxobutanoic acid + Acetyl-CoA => alpha-Isopropylmalate. alpha-Isopropylmalate + CoA <=> Acetyl-CoA + 3-Methyl-2-oxobutanoic acid + H2O (R01213, EC 2.3.3.13). Catalysed by 2-isopropylmalate synthase: leuA_5 (SPTER_43230).
(2) alpha-Isopropylmalate => (2R,3S)-3-Isopropylmalate. alpha-Isopropylmalate <=> 2-Isopropylmaleate + H2O (R03968, EC 4.2.1.33). Catalysed by 3-isopropylmalate/(R)-2-methylmalate dehydratase large subunit: leuC (SPTER_39140), dmdA (SPTER_43220); 3-isopropylmalate/(R)-2-methylmalate dehydratase small subunit: dmdB_1 (SPTER_39130), dmdB_2 (SPTER_43210). Then: (2R,3S)-3-Isopropylmalate <=> 2-Isopropylmaleate + H2O (R04001, EC 4.2.1.33). Catalysed by 3-isopropylmalate/(R)-2-methylmalate dehydratase large subunit: leuC, dmdA; 3-isopropylmalate/(R)-2-methylmalate dehydratase small subunit: dmdB_1, dmdB_2.
(3) (2R,3S)-3-Isopropylmalate => 4-Methyl-2-oxopentanoate. (2R,3S)-3-Isopropylmalate + NAD+ <=> (2S)-2-Isopropyl-3-oxosuccinate + NADH + H+ (R04426, EC 1.1.1.85). Catalysed by 3-isopropylmalate dehydrogenase: leuB (SPTER_43200). Then: 4-Methyl-2-oxopentanoate + CO2 <=> (2S)-2-Isopropyl-3-oxosuccinate (R01652). Non-enzymatic.

Pyruvate oxidation, pyruvate => acetyl-CoA (module M00307, complete in this genome):
(1) Pyruvate + Thiamin diphosphate => 2-(alpha-Hydroxyethyl)thiamine diphosphate. Pyruvate + Thiamin diphosphate <=> 2-(alpha-Hydroxyethyl)thiamine diphosphate + CO2 (R00014, EC 2.2.1.6). Catalysed by acetolactate synthase I/II/III large subunit: ilvG, ilvB; acetolactate synthase I/III small subunit: ilvH.
(2) 2-(alpha-Hydroxyethyl)thiamine diphosphate + Enzyme N6-(lipoyl)lysine => [Dihydrolipoyllysine-residue acetyltransferase] S-acetyldihydrolipoyllysine + Thiamin diphosphate. Reaction R03270. No gene is listed for this step.
(3) [Dihydrolipoyllysine-residue acetyltransferase] S-acetyldihydrolipoyllysine => Acetyl-CoA + Enzyme N6-(dihydrolipoyl)lysine. Acetyl-CoA + Enzyme N6-(dihydrolipoyl)lysine <=> CoA + [Dihydrolipoyllysine-residue acetyltransferase] S-acetyldihydrolipoyllysine (R02569, EC 2.3.1.12). Catalysed by pyruvate dehydrogenase E2 component (dihydrolipoyllysine-residue acetyltransferase): pdhC (SPTER_30130).
* Alternative to steps 1-3: Pyruvate => Acetyl-CoA. Pyruvate + CoA + NAD+ <=> Acetyl-CoA + CO2 + NADH + H+ (R00209, EC 1.2.1.104). Catalysed by dihydrolipoyl dehydrogenase: lpd (SPTER_40100); pyruvate dehydrogenase E2 component (dihydrolipoyllysine-residue acetyltransferase): pdhC. Alternatively: 2 Reduced ferredoxin + Acetyl-CoA + CO2 + 2 H+ <=> 2 Oxidized ferredoxin + Pyruvate + CoA (R01196, EC 1.2.7.1, 1.2.7.11). Catalysed by pyruvate ferredoxin oxidoreductase alpha subunit: SPTER_09440, porA (SPTER_31750); pyruvate ferredoxin oxidoreductase beta subunit: SPTER_09450, padI (SPTER_31740); pyruvate ferredoxin oxidoreductase delta subunit: SPTER_09430, SPTER_31760; pyruvate ferredoxin oxidoreductase gamma subunit: SPTER_09420, padE_2 (SPTER_31770); 2-oxoglutarate/2-oxoacid ferredoxin oxidoreductase subunit alpha: korA_1 (SPTER_02080), korA_2 (SPTER_04260), korA_3 (SPTER_04820), padG_1 (SPTER_12870), padG_2 (SPTER_13520), korA_4 (SPTER_19590), korA_5 (SPTER_29280), korA_6 (SPTER_38580), korA_7 (SPTER_41180); 2-oxoglutarate/2-oxoacid ferredoxin oxidoreductase subunit beta: korB_1 (SPTER_02090), SPTER_04270, SPTER_04830, korB_2 (SPTER_12880), korB_3 (SPTER_13530), korB_4 (SPTER_19580), SPTER_29270, korB_5 (SPTER_38570), SPTER_41170; pyruvate-ferredoxin/flavodoxin oxidoreductase: por_1 (SPTER_12790), por_2 (SPTER_31840), por_3 (SPTER_34120), por_4 (SPTER_49470). Alternatively: Pyruvate + CoA + Oxidized flavodoxin <=> Acetyl-CoA + CO2 + Reduced flavodoxin (R10866, EC 1.2.8.1). Catalysed by pyruvate-ferredoxin/flavodoxin oxidoreductase: por_1, por_2, por_3, por_4.
(4) Enzyme N6-(dihydrolipoyl)lysine => Enzyme N6-(lipoyl)lysine. Enzyme N6-(dihydrolipoyl)lysine + NAD+ <=> Enzyme N6-(lipoyl)lysine + NADH + H+ (R07618, EC 1.8.1.4). Catalysed by dihydrolipoyl dehydrogenase: lpd.

Isoleucine biosynthesis, pyruvate => 2-oxobutanoate (module M00535, partly present):
(1) Pyruvate => (R)-2-Methylmalate. Reaction R07399. No gene is listed for this step.
(2) (R)-2-Methylmalate => 2-Methylmaleate. (R)-2-Methylmalate <=> 2-Methylmaleate + H2O (R03896, EC 4.2.1.35). Catalysed by 3-isopropylmalate/(R)-2-methylmalate dehydratase large subunit: leuC, dmdA; 3-isopropylmalate/(R)-2-methylmalate dehydratase small subunit: dmdB_1, dmdB_2.
(3) 2-Methylmaleate => D-erythro-3-Methylmalate. 2-Methylmaleate + H2O <=> D-erythro-3-Methylmalate (R03898, EC 4.2.1.35). Catalysed by 3-isopropylmalate/(R)-2-methylmalate dehydratase large subunit: leuC, dmdA; 3-isopropylmalate/(R)-2-methylmalate dehydratase small subunit: dmdB_1, dmdB_2.
(4) D-erythro-3-Methylmalate => 2-Oxobutanoate. 2-Oxobutanoate + CO2 + NADH + H+ <=> D-erythro-3-Methylmalate + NAD+ (R00994, EC 1.1.1.85). Catalysed by 3-isopropylmalate dehydrogenase: leuB.

Further reactions:
* L-Aspartate => 4-Phospho-L-aspartate. ATP + L-Aspartate <=> ADP + 4-Phospho-L-aspartate (R00480, EC 2.7.2.4). Catalysed by aspartate kinase: SPTER_18850, lysC (SPTER_24720).
* 4-Phospho-L-aspartate => L-Aspartate 4-semialdehyde. L-Aspartate 4-semialdehyde + Orthophosphate + NADP+ <=> 4-Phospho-L-aspartate + NADPH + H+ (R02291, EC 1.2.1.11). Catalysed by aspartate-semialdehyde dehydrogenase: asd (SPTER_18840).
* 2-Oxoglutarate => Succinyl-CoA. 2 Reduced ferredoxin + Succinyl-CoA + CO2 + 2 H+ <=> 2 Oxidized ferredoxin + 2-Oxoglutarate + CoA (R01197, EC 1.2.7.11, 1.2.7.3). Catalysed by 2-oxoglutarate/2-oxoacid ferredoxin oxidoreductase subunit alpha: korA_1, korA_2, korA_3, padG_1, padG_2, korA_4, korA_5, korA_6, korA_7; 2-oxoglutarate/2-oxoacid ferredoxin oxidoreductase subunit beta: korB_1, SPTER_04270, SPTER_04830, korB_2, korB_3, korB_4, SPTER_29270, korB_5, SPTER_41170; 2-oxoglutarate ferredoxin oxidoreductase subunit delta: SPTER_02070, SPTER_04250, SPTER_04810, ndhI_2 (SPTER_12860), ndhI_3 (SPTER_13550), ndhI_4 (SPTER_19600), ndhI_5 (SPTER_29290), ndhI_6 (SPTER_38590); 2-oxoglutarate ferredoxin oxidoreductase subunit gamma: SPTER_02100, padE_1 (SPTER_04280), SPTER_04840, SPTER_12890, SPTER_13540, SPTER_19570, SPTER_29260, SPTER_38560.
* 2-Oxoglutarate => Succinyl-CoA. 2-Oxoglutarate + CoA + NAD+ <=> Succinyl-CoA + CO2 + NADH + H+ (R08549, EC 1.2.1.105). Catalysed by dihydrolipoyl dehydrogenase: lpd.
* 2-Oxoadipate => Glutaryl-CoA. 2-Oxoadipate + CoA + NAD+ <=> Glutaryl-CoA + CO2 + NADH + H+ (R01933, EC 1.2.1.-). Catalysed by dihydrolipoyl dehydrogenase: lpd.
* 2-Oxoadipate <=> L-2-Aminoadipate. L-2-Aminoadipate + 2-Oxoglutarate <=> 2-Oxoadipate + L-Glutamate (R01939, EC 2.6.1.39). Catalysed by 2-aminoadipate transaminase: lysN (SPTER_44000).
* 3-Methyl-2-oxobutanoic acid => 2-Methylpropanoyl-CoA. 3-Methyl-2-oxobutanoic acid + CoA + NAD+ <=> 2-Methylpropanoyl-CoA + CO2 + NADH + H+ (R01210, EC 1.2.1.25). Catalysed by dihydrolipoyl dehydrogenase: lpd.
* 2-Oxobutanoate => Propanoyl-CoA. 2 Oxidized ferredoxin + 2-Oxobutanoate + CoA <=> 2 Reduced ferredoxin + Propanoyl-CoA + CO2 + 2 H+ (R01199, EC 1.2.7.1). Catalysed by pyruvate ferredoxin oxidoreductase alpha subunit: SPTER_09440, porA; pyruvate ferredoxin oxidoreductase beta subunit: SPTER_09450, padI; pyruvate ferredoxin oxidoreductase delta subunit: SPTER_09430, SPTER_31760; pyruvate ferredoxin oxidoreductase gamma subunit: SPTER_09420, padE_2.
* 2-Oxobutanoate <=> (S)-2-Aminobutanoate. (S)-2-Aminobutanoate + 2-Oxoglutarate <=> 2-Oxobutanoate + L-Glutamate (R10991, EC 2.6.1.42). Catalysed by branched-chain amino acid aminotransferase: ilvK, ilvE_1, ilvE_2.
* 2-Oxobutanoate <=> (S)-2-Aminobutanoate. L-Alanine + 2-Oxobutanoate <=> Pyruvate + (S)-2-Aminobutanoate (R10992, EC 2.6.1.44). Catalysed by alanine-glyoxylate transaminase / (R)-3-amino-2-methylpropionate-pyruvate transaminase: argD_2 (SPTER_24020).
* (S)-3-Methyl-2-oxopentanoic acid => (S)-2-Methylbutanoyl-CoA. (S)-3-Methyl-2-oxopentanoic acid + CoA + NAD+ <=> (S)-2-Methylbutanoyl-CoA + CO2 + NADH + H+ (R03171, EC 1.2.1.25). Catalysed by dihydrolipoyl dehydrogenase: lpd.
* alpha-Isopropylmalate => (2R,3S)-3-Isopropylmalate. (2R,3S)-3-Isopropylmalate <=> alpha-Isopropylmalate (R10170, EC 4.2.1.33). Catalysed by 3-isopropylmalate/(R)-2-methylmalate dehydratase large subunit: leuC, dmdA; 3-isopropylmalate/(R)-2-methylmalate dehydratase small subunit: dmdB_1, dmdB_2.
* (2R,3S)-3-Isopropylmalate => 4-Methyl-2-oxopentanoate. (2R,3S)-3-Isopropylmalate + NAD+ <=> 4-Methyl-2-oxopentanoate + CO2 + NADH + H+ (R10052, EC 1.1.1.85). Catalysed by 3-isopropylmalate dehydrogenase: leuB.
* 4-Methyl-2-oxopentanoate <=> L-Leucine. L-Leucine + 2-Oxoglutarate <=> 4-Methyl-2-oxopentanoate + L-Glutamate (R01090, EC 2.6.1.42). Catalysed by branched-chain amino acid aminotransferase: ilvK, ilvE_1, ilvE_2.
* 4-Methyl-2-oxopentanoate => 3-Methylbutanoyl-CoA. 4-Methyl-2-oxopentanoate + CoA + NAD+ <=> 3-Methylbutanoyl-CoA + CO2 + NADH + H+ (R01651, EC 1.2.1.25). Catalysed by dihydrolipoyl dehydrogenase: lpd.
* L-Alanine <=> Pyruvate. L-Alanine + Glyoxylate <=> Pyruvate + Glycine (R00369, EC 2.6.1.44, 2.6.1.-). Catalysed by alanine-glyoxylate transaminase / (R)-3-amino-2-methylpropionate-pyruvate transaminase: argD_2; 2-aminoadipate transaminase: lysN.
* 2-(2'-Methylthio)ethylmalic acid <=> 3-(2'-Methylthio)ethylmalic acid (R08620, EC 4.2.1.170). Catalysed by 3-isopropylmalate/(R)-2-methylmalate dehydratase large subunit: leuC, dmdA.
* Links 2-Oxo-5-methylthiopentanoic acid and Homomethionine. 2-Oxo-5-methylthiopentanoic acid + L-Amino acid <=> Homomethionine + 2-Oxo acid (R08622, EC 2.6.1.-). Catalysed by branched-chain amino acid aminotransferase: ilvK, ilvE_1, ilvE_2.
* 2-(3'-Methylthio)propylmalic acid <=> 3-(3'-Methylthio)propylmalic acid (R08624, EC 4.2.1.170). Catalysed by 3-isopropylmalate/(R)-2-methylmalate dehydratase large subunit: leuC, dmdA.
* Links 2-Oxo-6-methylthiohexanoic acid and Dihomomethionine. 2-Oxo-6-methylthiohexanoic acid + L-Amino acid <=> Dihomomethionine + 2-Oxo acid (R08626, EC 2.6.1.-). Catalysed by branched-chain amino acid aminotransferase: ilvK, ilvE_1, ilvE_2.
* 2-(4'-Methylthio)butylmalic acid <=> 3-(4'-Methylthio)butylmalic acid (R08628, EC 4.2.1.170). Catalysed by 3-isopropylmalate/(R)-2-methylmalate dehydratase large subunit: leuC, dmdA.
* 2-(5'-Methylthio)pentylmalic acid <=> 3-(5'-Methylthio)pentylmalic acid (R08634, EC 4.2.1.170). Catalysed by 3-isopropylmalate/(R)-2-methylmalate dehydratase large subunit: leuC, dmdA.
* 2-(6'-Methylthio)hexylmalic acid <=> 3-(6'-Methylthio)hexylmalic acid (R08641, EC 4.2.1.170). Catalysed by 3-isopropylmalate/(R)-2-methylmalate dehydratase large subunit: leuC, dmdA.
* 2-(7'-Methylthio)heptylmalic acid <=> 3-(7'-Methylthio)heptylmalic acid (R08645, EC 4.2.1.170). Catalysed by 3-isopropylmalate/(R)-2-methylmalate dehydratase large subunit: leuC, dmdA.

Modules complete in this genome:
* Valine/isoleucine biosynthesis, pyruvate => valine / 2-oxobutanoate => isoleucine (M00019)
* Ornithine biosynthesis, glutamate => ornithine (M00028)
* Leucine biosynthesis, 2-oxoisovalerate => 2-oxoisocaproate (M00432)
* Pyruvate oxidation, pyruvate => acetyl-CoA (M00307)
